Riboflavin metabolism in Bacteroides sp. CAG:545
Subsystem of 1262742.0 (lanl/friendlyNets), a genome-scale metabolic model of Bacteroides sp. CAG:545. It holds 6 reactions and 1 gene.
The model file names no subsystems; reactions are grouped by the subsystem or pathway that their identifiers have in BiGG, VMH, KEGG or MetaCyc, so a group may be only a fragment of its pathway.

1. GTP 7,8-8,9-dihydrolase (diphosphate-forming) (rxn00300_c0), EC 3.5.4.25
   3 H2O + GTP → 2,5-Diamino-6-(5'-phosphoribosylamino)-4-pyrimidineone + PPi + Formate + 3 H+  (cytosol)

2. 2,5-diamino-6-(5-phospho-D-ribitylamino)pyrimidin-4(3H)-one:NAD+ 1'-oxidoreductase (rxn10504_c0), EC 1.1.1.302
   NADH + H+ + 2,5-Diamino-6-(5'-phosphoribosylamino)-4-pyrimidineone → 2,5-diamino-6-ribitylamino-4(3H)-pyrimidinone 5'-phosphate + NAD  (cytosol)

3. 2,5-diamino-6-ribitylamino-4(3H)-pyrimidinone 5'-phosphate deaminase (rxn10506_c0), EC 3.5.4.-
   H2O + H+ + 2,5-diamino-6-ribitylamino-4(3H)-pyrimidinone 5'-phosphate → NH3 + 5-Amino-6--5-phosphoribitylaminouracil  (cytosol)

4. 6,7-Dimethyl-8-(1-D-ribityl)lumazine:6,7-dimethyl-8-(1-D-ribityl)lumazine 2,3-butanediyltransferase (rxn00048_c0), EC 2.5.1.9
   2 6-7-Dimethyl-8--1-D-ribityllumazine + H+ → 4--1-D-Ribitylamino-5-aminouracil + Riboflavin  (cytosol)

5. ATP:riboflavin 5'-phosphotransferase (rxn00392_c0), EC 2.7.1.26
   Riboflavin + ATP → FMN + ADP + H+  (cytosol)
   Genes: CCZ45178.1

6. ATP:FMN adenylyltransferase (rxn00122_c0), EC 2.7.7.2
   ATP + FMN → PPi + FAD  (cytosol)
   Genes: CCZ45178.1